# Fructose and mannose metabolism - Nocardioides sp. LMS-CY
KEGG pathway nocl00051
Organism: Nocardioides sp. LMS-CY (Prokaryotes > Bacteria > Actinomycetota > Nocardioides)
Genes are placed on KEGG's reference pathway by orthology. The organism may not use every step.
Only part of this genome's gene assignments is listed here.
Class: Metabolism > Carbohydrate metabolism

GDP-Man biosynthesis, Fru-6P => GDP-Man (module M01000, complete in this genome)
1) D-Fructose 6-phosphate <=> D-Mannose 6-phosphate. D-Mannose 6-phosphate <=> D-Fructose 6-phosphate (R00772, EC 5.3.1.8). Catalysed by mannose-6-phosphate isomerase: manA (KM427_22710).
2) D-Mannose 6-phosphate <=> D-Mannose 1-phosphate (R01818, EC 5.4.2.8). Catalysed by phosphomannomutase: KM427_08390.
3) D-Mannose 1-phosphate => GDP-mannose. Reaction R00885.

Further reactions
* D-Fructose 6-phosphate => D-Fructose 1,6-bisphosphate. ATP + D-Fructose 6-phosphate <=> ADP + D-Fructose 1,6-bisphosphate (R00756, EC 2.7.1.11). Catalysed by ATP-dependent phosphofructokinase / diphosphate-dependent phosphofructokinase: KM427_23250.
* D-Fructose 1,6-bisphosphate => D-Fructose 6-phosphate. D-Fructose 1,6-bisphosphate + H2O <=> D-Fructose 6-phosphate + Orthophosphate (R00762, EC 3.1.3.11). Catalysed by fructose-1,6-bisphosphatase II: glpX (KM427_20305).
* D-Fructose 6-phosphate <=> D-Fructose 1,6-bisphosphate. Diphosphate + D-Fructose 6-phosphate <=> Orthophosphate + D-Fructose 1,6-bisphosphate (R00764, EC 2.7.1.90). Catalysed by ATP-dependent phosphofructokinase / diphosphate-dependent phosphofructokinase: KM427_23250.
* D-Fructose 1,6-bisphosphate <=> D-Glyceraldehyde 3-phosphate. D-Fructose 1,6-bisphosphate <=> Glycerone phosphate + D-Glyceraldehyde 3-phosphate (R01068, EC 4.1.2.13). Catalysed by fructose-bisphosphate aldolase, class II: fbaA (KM427_23510).
* D-Glyceraldehyde 3-phosphate <=> Glycerone phosphate (R01015, EC 5.3.1.1). Catalysed by triosephosphate isomerase (TIM): tpiA (KM427_13905).
* D-Fructose 1-phosphate <=> Glycerone phosphate + D-Glyceraldehyde (R02568, EC 4.1.2.13). Catalysed by fructose-bisphosphate aldolase, class II: fbaA.
* alpha-D-Glucose <=> D-Fructose (R00878, EC 5.3.1.5). Catalysed by xylose isomerase: xylA (KM427_15260).

Modules complete in this genome
* GDP-Man biosynthesis, Fru-6P => GDP-Man (M01000)
